(aminomethyl)phosphonate degradation in an organism or community that the file does not name
Subsystem of agita_genomic (mishakula-group/Dechloromonas_agitata_GSM), a genome-scale metabolic model of an organism or community that the file does not name. It holds 5 reactions and 2 genes.

1. Triphosphate phosphohydrolase, EC 3.6.1.1
   H2O-c0 + Triphosphate-c0 -> PPi-c0 + Phosphate-c0 + H+-c0  (cytosol)
   Genes: NZ_KI912532_1_3298490_3297954

2. ATP:ribose-1,5-bisphosphate phosphotransferase, EC 2.7.4.23
   ATP-c0 + Ribose 1,5-bisphosphate-c0 <-> H+-c0 + ADP-c0 + PRPP-c0  (cytosol)
   Genes: NZ_KI912532_1_893795_893274

3. AMP:diphosphate phospho-D-ribosyltransferase, EC 2.4.2.8
   Adenine-c0 + PRPP-c0 -> PPi-c0 + H+-c0 + AMP-c0  (cytosol)

4. diphosphate phosphohydrolase, EC 3.6.1.1
   H2O-c0 + PPi-c0 -> 2 Phosphate-c0 + H+-c0  (cytosol)
   Genes: NZ_KI912532_1_3298490_3297954

5. GMP:diphosphate 5-phospho-alpha-D-ribosyltransferase, EC 2.4.2.8
   PRPP-c0 + Guanine-c0 -> PPi-c0 + H+-c0 + GMP-c0  (cytosol)